AGORA 1.03 Brevibacillus borstelensis AK1: Folate metabolism
Organism: Brevibacillus borstelensis AK1
29 reactions and 22 genes.

1. 4-amino-4-deoxychorismate synthase, EC 2.6.1.85
   chorismate + L-glutamine -> 4-amino-4-deoxychorismate + L-glutamate(1-)  (cytosol)
   Genes: 1300222.3.peg.4106 or 1300222.3.peg.4107

2. 4-aminobenzoate synthase, EC 4.1.3.38
   4-amino-4-deoxychorismate -> 4-Aminobenzoate + H+ + pyruvate  (cytosol)
   Genes: 1300222.3.peg.4106 or 1300222.3.peg.4107

3. dihydropteroate synthase
   2-Amino-4-hydroxy-6-hydroxymethyl-7,8-dihydropteridine + 4-Aminobenzoate -> Dihydropteroate + H2O  (cytosol)
   Genes: g.31926.CDS.4771

4. dihydrofolate synthase, EC 6.3.2.12, 6.3.2.17
   ATP + Dihydropteroate + L-glutamate(1-) -> ADP + 7,8-Dihydrofolate + H+ + phosphate  (cytosol)
   Genes: 1300222.3.peg.1750

5. dihydrofolate reductase
   7,8-Dihydrofolate + NADP+ <-> Folate + NADPH  (cytosol)
   Genes: g.31926.CDS.3188

6. Dihydrofolate Reductase, EC 1.5.1.3
   7,8-Dihydrofolate + H+ + NADPH <-> NADP+ + 5,6,7,8-Tetrahydrofolate  (cytosol)
   Genes: 1300222.3.peg.2955

7. Folylpolyglutamate Synthetase
   ATP + 4 L-glutamate(1-) + 5,6,7,8-Tetrahydrofolate -> pentaglutamyl folate (THF) + ADP + 3 H2O + H+ + phosphate  (cytosol)
   Genes: 1300222.3.peg.1750

8. TetrahydrofolateL-glutamate gamma-ligase (ADP-forming), EC 6.3.2.17
   ATP + L-glutamate(1-) + 5,6,7,8-Tetrahydrofolate -> ADP + H+ + phosphate + Tetrahydrofolyl-[Glu](2)  (cytosol)
   Genes: g.31926.CDS.1007 and g.31926.CDS.1007

9. Formate-Tetrahydrofolate Ligase
   ATP + Formate + 5,6,7,8-Tetrahydrofolate -> 10-Formyltetrahydrofolate + ADP + phosphate  (cytosol)
   Genes: g.31926.CDS.3562

10. Folylpolyglutamate Synthetase (10Fthf)
   10-Formyltetrahydrofolate + ATP + 4 L-glutamate(1-) -> 10-formyltetrahydrofolate-[Glu](5) + ADP + 3 H2O + H+ + phosphate  (cytosol)
   Genes: g.31926.CDS.1007 and g.31926.CDS.1007

11. formyltetrahydrofolate deformylase, EC 3.5.1.10
   10-Formyltetrahydrofolate + H2O -> Formate + H+ + 5,6,7,8-Tetrahydrofolate  (cytosol)
   Genes: g.31926.CDS.4084

12. Glutamate formiminotransferase (EC 2.1.2.5) @ Glutamate formyltransferase
   5-Formiminotetrahydrofolate + L-glutamate(1-) <-> N-Formimidoyl-L-glutamate + H+ + 5,6,7,8-Tetrahydrofolate  (cytosol)
   Genes: g.31926.CDS.845

13. Glycine Cleavage System, EC 1.4.4.2, 1.8.1.4, 2.1.2.10
   Glycine + NAD+ + 5,6,7,8-Tetrahydrofolate -> CO2 + 5,10-Methylenetetrahydrofolate + NADH + Ammonium  (cytosol)
   Genes: g.31926.CDS.3351

14. methylenetetrahydrofolate reductase NADPH2
   5-Methyltetrahydrofolate + NADP+ <-> 2 H+ + 5,10-Methylenetetrahydrofolate + NADPH  (cytosol)
   Genes: g.31926.CDS.1546

15. Methylenetetrahydrofolate Dehydrogenase (NADP), EC 1.5.1.5
   5,10-Methylenetetrahydrofolate + NADP+ <-> 5,10-Methenyltetrahydrofolate + NADPH  (cytosol)
   Genes: g.31926.CDS.1568 and g.31926.CDS.1568

16. aminomethyltransferase
   5-formyltetrahydrofolate(2-) + H+ <-> H2O + 5,10-Methenyltetrahydrofolate  (cytosol)
   Genes: g.31926.CDS.3351

17. Methenyltetrahydrofolate Cyclohydrolase, EC 1.5.1.15, 3.5.4.9
   H2O + 5,10-Methenyltetrahydrofolate <-> 10-Formyltetrahydrofolate + H+  (cytosol)
   Genes: g.31926.CDS.3562 or (g.31926.CDS.1568 and g.31926.CDS.1568)

18. 5-Methyltetrahydrofolate:NAD+ Oxidoreductase / Ec:1.5.1.20
   5-Methyltetrahydrofolate + NAD+ <-> 2 H+ + 5,10-Methylenetetrahydrofolate + NADH  (cytosol)
   Genes: g.31926.CDS.1546

19. dihydropteroate synthase, EC 2.5.1.15
   4-Aminobenzoate + 6-hydroxymethyl-dihydropterin pyrophosphate -> Dihydropteroate + Diphosphate  (cytosol)
   Genes: 1300222.3.peg.4113

20. dihydropteroate synthase, EC 2.5.1.15
   2-Amino-4-hydroxy-6-hydroxymethyl-7,8-dihydropteridine diphosphate + 4-Aminobenzoate -> Dihydropteroate + Diphosphate  (cytosol)
   Genes: g.31926.CDS.4771

21. dihydroneopterin aldolase
   Dihydroneopterin -> 2-Amino-4-hydroxy-6-hydroxymethyl-7,8-dihydropteridine + glycolaldehyde  (cytosol)
   Genes: g.31926.CDS.4080

22. 2-amino-4-hydroxy-6-hydroxymethyldihydropteridine diphosphokinase
   2-Amino-4-hydroxy-6-hydroxymethyl-7,8-dihydropteridine + ATP -> 2-Amino-4-hydroxy-6-hydroxymethyl-7,8-dihydropteridine diphosphate + AMP + H+  (cytosol)
   Genes: g.31926.CDS.4657

23. dihydroneopterin aldolase
   Dihydroneopterin -> 6-hydroxymethyl dihydropterin + glycolaldehyde  (cytosol)
   Genes: 1300222.3.peg.4114

24. 6-hydroxymethyl-dihydropterin pyrophosphokinase, EC 2.7.6.3
   6-hydroxymethyl dihydropterin + ATP -> 6-hydroxymethyl-dihydropterin pyrophosphate + AMP + H+  (cytosol)
   Genes: 1300222.3.peg.4115

25. 5-Formethyltetrahydrofolate Cyclo-Ligase, EC 6.3.3.2
   5-formyltetrahydrofolate(2-) + ATP -> ADP + 5,10-Methenyltetrahydrofolate + phosphate  (cytosol)
   Genes: g.31926.CDS.3113

26. GTP 7, 8-8, 9-Dihydrolase, EC 3.5.4.16
   GTP + H2O -> Formamidopyrimidine nucleoside triphosphate  (cytosol)
   Genes: g.31926.CDS.1318 or (g.31926.CDS.2817 or g.31926.CDS.3617)

27. Formamidopyrimidine Nucleoside Triphosphate 7, 8-8, 9-Dihydrolase, EC 3.5.4.16
   Formamidopyrimidine nucleoside triphosphate + H2O -> 2,5-Diaminopyrimidine nucleoside triphosphate + Formate + H+  (cytosol)
   Genes: g.31926.CDS.1318 or (g.31926.CDS.3617 or g.31926.CDS.2817)

28. GTP 7, 8-8, 9-Dihydrolase, EC 3.5.4.16
   2,5-Diaminopyrimidine nucleoside triphosphate -> 2,5-Diamino-6-(5-triphosphoryl-3,4-trihydroxy-2-oxopentyl)- amino-4-oxopyrimidine  (cytosol)
   Genes: g.31926.CDS.1318 or (g.31926.CDS.2817 or g.31926.CDS.3617)

29. 2-Amino-4-Hydroxy-6- (Erythro-1, 2, 3-Trihydroxypropyl) Dihydropteridine Triphosphate 7, 8-8, 9-Dihydrolase, EC 3.5.4.16
   7,8-dihydroneopterin 3-triphosphate(4-) + H2O -> 2,5-Diamino-6-(5-triphosphoryl-3,4-trihydroxy-2-oxopentyl)- amino-4-oxopyrimidine  (cytosol)
   Genes: g.31926.CDS.1318 or (g.31926.CDS.2817 or g.31926.CDS.3617)